Valine, leucine and isoleucine biosynthesis - Chlamydia trachomatis L2b/Canada1
KEGG pathway ctlc00290
Organism: Chlamydia trachomatis L2b/Canada1 (Prokaryotes > Bacteria > Chlamydiota > Chlamydia)
The steps and any description are KEGG's general ones. This genome's genes are matched to them by orthology.
Class: Metabolism > Amino acid metabolism

Reactions:
- 3-Methyl-2-oxobutanoic acid => L-Valine. L-Valine + H2O + NAD+ <=> 3-Methyl-2-oxobutanoic acid + Ammonia + NADH + H+ (R01434, EC 1.4.1.9). Catalysed by leucine dehydrogenase: L2BCAN1_00823.
- (S)-3-Methyl-2-oxopentanoic acid => L-Isoleucine. L-Isoleucine + NAD+ + H2O <=> (S)-3-Methyl-2-oxopentanoic acid + Ammonia + NADH + H+ (R02196, EC 1.4.1.9). Catalysed by leucine dehydrogenase: L2BCAN1_00823.
- L-Leucine <=> 4-Methyl-2-oxopentanoate. L-Leucine + H2O + NAD+ <=> 4-Methyl-2-oxopentanoate + Ammonia + NADH + H+ (R01088, EC 1.4.1.9). Catalysed by leucine dehydrogenase: L2BCAN1_00823.
